One subsystem of SRR9222324.asm1 (Gibbons-Lab/2021_microbiome_course_data), a genome-scale metabolic model of an organism or community that the file does not name: 41 reactions and 28 genes.
The model file names no subsystems; reactions are grouped by the subsystem or pathway that their identifiers have in BiGG, VMH, KEGG or MetaCyc, so a group may be only a fragment of its pathway.

- (R)-3-Hydroxyoctanoyl-[acyl-carrier protein] => H2O + Trans-Oct-2-enoyl-[acyl-carrier protein] in the cytosol. 3-hydroxyacyl-[acyl-carrier-protein] dehydratase (n-C8:0) (EC 2.3.1.-, 2.3.1.85, 2.3.1.86, 4.2.1.58, 4.2.1.59, 4.2.1.61), encoded by k141_37_65 or k141_39_136.
- H+ + NADH + Trans-Oct-2-enoyl-[acyl-carrier protein] => NAD+ + Octanoyl-ACP (n-C8:0ACP) in the cytosol. Enoyl-[acyl-carrier-protein] reductase (NADH) (n-C8:0) (EC 2.3.1.-), encoded by k141_37_60.
- H2O + Octanoyl-ACP (n-C8:0ACP) => Acyl carrier protein + H+ + Octanoate (n-C8:0) in the cytosol. Fatty-acyl-ACP hydrolase (EC 3.1.2.21), no gene assigned.
- Acyl carrier protein + ATP + Tetradecenoate (n-C14:1) => AMP + Diphosphate + Cis-tetradec-7-enoyl-[acyl-carrier protein] (n-C14:1) in the cytosol. Acyl-[acyl-carrier-protein] synthetase  (n-C14:1) (EC 6.2.1.20), encoded by k141_16_123.
- Acyl carrier protein + ATP + Hexadecenoate (n-C16:1) => AMP + Cis-hexadec-9-enoyl-[acyl-carrier protein] (n-C16:1) + Diphosphate in the cytosol. Acyl-[acyl-carrier-protein] synthetase  (n-C16:1), encoded by k141_16_123.
- Acyl carrier protein + ATP + Dodecanoate (n-C12:0) => AMP + Dodecanoyl-ACP (n-C12:0ACP) + Diphosphate in the cytosol. Acyl-[acyl-carrier-protein] synthetase  (n-C12:0) (EC 6.2.1.), encoded by k141_16_123.
- Acyl carrier protein + ATP + Octanoate (n-C8:0) => AMP + Octanoyl-ACP (n-C8:0ACP) + Diphosphate in the cytosol. Acyl-[acyl-carrier-protein] synthetase  (n-C8:0) (EC 6.2.1.), encoded by k141_16_123.
- 2 D-Alanine + ATP <=> ADP + D-Alanyl-D-alanine + H+ + Phosphate in the cytosol. D-alanine-D-alanine ligase (reversible) (EC 6.3.2.4), encoded by k141_34_81.
- D-Alanyl-D-alanine + ATP + UDP-N-acetylmuramoyl-L-alanyl-D-gamma-glutamyl-meso-2,6-diaminopimelate => ADP + H+ + Phosphate + UDP-N-acetylmuramoyl-L-alanyl-D-glutamyl-meso-2,6-diaminopimeloyl-D-alanyl-D-alanine in the cytosol. UDP-N-acetylmuramoyl-L-alanyl-D-glutamyl-meso-2,6-diaminopimeloyl-D-alanyl-D-alanine synthetase (EC 6.3.2.10), encoded by k141_34_80.
- Undecaprenyl phosphate + UDP-N-acetylmuramoyl-L-alanyl-D-glutamyl-meso-2,6-diaminopimeloyl-D-alanyl-D-alanine => Undecaprenyl-diphospho-N-acetylmuramoyl-L-alanyl-D-glutamyl-meso-2,6-diaminopimeloyl-D-alanyl-D-alanine + UMP in the cytosol. Phospho-N-acetylmuramoyl-pentapeptide-transferase (meso-2,6-diaminopimelate) (EC 2.7.8.13), encoded by k141_23_66.
- UDP-N-acetyl-D-glucosamine + Undecaprenyl-diphospho-N-acetylmuramoyl-L-alanyl-D-glutamyl-meso-2,6-diaminopimeloyl-D-alanyl-D-alanine => H+ + Undecaprenyl-diphospho-N-acetylmuramoyl-(N-acetylglucosamine)-L-ala-D-glu-meso-2,6-diaminopimeloyl-D-ala-D-ala + UDP in the cytosol. UDP-N-acetylglucosamine-N-acetylmuramyl-(pentapeptide)pyrophosphoryl-undecaprenol N-acetylglucosamine transferase (EC 2.4.1.227), encoded by k141_16_45 or k141_23_68.
- ATP [cytosol] + CoA [cytosol] + Dodecanoate (n-C12:0) [periplasm] + H+ [periplasm] => AMP [cytosol] + Dodecanoyl-CoA (n-C12:0CoA) [cytosol] + H+ [cytosol] + Diphosphate [cytosol]. Fatty-acid-CoA ligase (dodecanoate transport via vectoral Co-A coupling), encoded by k141_34_82 or k141_39_304 or k141_39_57 or k141_39_98.
- Dodecanoyl-CoA (n-C12:0CoA) + H2O => CoA + Dodecanoate (n-C12:0) + H+ in the cytosol. Fatty-acid-CoA thioesterase (dodecanoate) (EC 3.1.2.2), no gene assigned.
- ATP [cytosol] + CoA [cytosol] + H+ [periplasm] + Tetradecanoate (n-C14:0) [periplasm] => AMP [cytosol] + H+ [cytosol] + Diphosphate [cytosol] + Tetradecanoyl-CoA (n-C14:0CoA) [cytosol]. Fatty-acid-CoA ligase (tetradecanoate transport via vectoral Co-A coupling), encoded by k141_34_82 or k141_39_304 or k141_39_57 or k141_39_98.
- H2O + Tetradecanoyl-CoA (n-C14:0CoA) => CoA + H+ + Tetradecanoate (n-C14:0) in the cytosol. Fatty-acid-CoA thioesterase (tetradecanoate) (EC 3.1.2.2), no gene assigned.
- ATP [cytosol] + CoA [cytosol] + H+ [periplasm] + Tetradecenoate (n-C14:1) [periplasm] => AMP [cytosol] + H+ [cytosol] + Diphosphate [cytosol] + Tetradecenoyl-CoA (n-C14:1CoA) [cytosol]. Fatty-acid-CoA ligase (tetradecenoate transport via vectoral Co-A coupling), encoded by k141_34_82 or k141_39_304 or k141_39_57 or k141_39_98.
- H2O + Tetradecenoyl-CoA (n-C14:1CoA) => CoA + H+ + Tetradecenoate (n-C14:1) in the cytosol. Fatty-acid-CoA thioesterase (tetradecenoate), no gene assigned.
- ATP [cytosol] + CoA [cytosol] + H+ [periplasm] + Hexadecanoate (n-C16:0) [periplasm] => AMP [cytosol] + H+ [cytosol] + Palmitoyl-CoA (n-C16:0CoA) [cytosol] + Diphosphate [cytosol]. Fatty-acid-CoA ligase (hexadecanoate transport via vectoral Co-A coupling), encoded by k141_34_82 or k141_39_304 or k141_39_57 or k141_39_98.
- H2O + Palmitoyl-CoA (n-C16:0CoA) => CoA + H+ + Hexadecanoate (n-C16:0) in the cytosol. Fatty-acid-CoA thioesterase (hexadecanoate) (EC 3.1.2.2, 3.1.2.22), no gene assigned.
- ATP [cytosol] + CoA [cytosol] + H+ [periplasm] + Hexadecenoate (n-C16:1) [periplasm] => AMP [cytosol] + H+ [cytosol] + Hexadecenoyl-CoA (n-C16:1CoA) [cytosol] + Diphosphate [cytosol]. Fatty-acid-CoA ligase (hexadecenoate transport via vectoral Co-A coupling), encoded by k141_34_82 or k141_39_304 or k141_39_57 or k141_39_98.
- H2O + Hexadecenoyl-CoA (n-C16:1CoA) => CoA + H+ + Hexadecenoate (n-C16:1) in the cytosol. Fatty-acid-CoA thioesterase (hexadecenoate), no gene assigned.
- ATP [cytosol] + CoA [cytosol] + H+ [periplasm] + Octadecanoate (n-C18:0) [periplasm] => AMP [cytosol] + H+ [cytosol] + Diphosphate [cytosol] + Stearoyl-CoA (n-C18:0CoA) [cytosol]. Fatty-acid-CoA ligase (octadecanoate transport via vectoral Co-A coupling), encoded by k141_34_82 or k141_39_304 or k141_39_57 or k141_39_98.
- ATP [cytosol] + CoA [cytosol] + H+ [periplasm] + Octadecenoate (n-C18:1) [periplasm] => AMP [cytosol] + H+ [cytosol] + Octadecenoyl-CoA (n-C18:1CoA) [cytosol] + Diphosphate [cytosol]. Fatty-acid-CoA ligase (octadecenoate transport via vectoral Co-A coupling), encoded by k141_34_82 or k141_39_304 or k141_39_57 or k141_39_98.
- H2O + Octadecenoyl-CoA (n-C18:1CoA) => CoA + H+ + Octadecenoate (n-C18:1) in the cytosol. Fatty-acid-CoA thioesterase (octadecenoate), no gene assigned.
- ATP [cytosol] + CoA [cytosol] + H+ [periplasm] + Hexanoate (n-C6:0) [periplasm] => AMP [cytosol] + H+ [cytosol] + Hexanoyl-CoA (n-C6:0CoA) [cytosol] + Diphosphate [cytosol]. Fatty-acid-CoA ligase (hexanoate transport via vectoral Co-A coupling), encoded by k141_34_82 or k141_39_304 or k141_39_57 or k141_39_98.
- H2O + Hexanoyl-CoA (n-C6:0CoA) => CoA + H+ + Hexanoate (n-C6:0) in the cytosol. Fatty-acid-CoA thioesterase (hexanoate), no gene assigned.
- Acetyl-CoA + D-Glucosamine 1-phosphate => N-Acetyl-D-glucosamine 1-phosphate + CoA + H+ in the cytosol. Glucosamine-1-phosphate N-acetyltransferase (EC 2.3.1.157, 2.3.1.4), encoded by k141_10_61.
- N-Acetyl-D-glucosamine 1-phosphate + H+ + UTP => Diphosphate + UDP-N-acetyl-D-glucosamine in the cytosol. UDP-N-acetylglucosamine diphosphorylase (EC 2.7.7.23), encoded by k141_10_61.
- Phosphoenolpyruvate + UDP-N-acetyl-D-glucosamine => Phosphate + UDP-N-acetyl-3-O-(1-carboxyvinyl)-D-glucosamine in the cytosol. UDP-N-acetylglucosamine 1-carboxyvinyltransferase (EC 2.5.1.7), encoded by k141_23_69 or k141_39_24.
- H+ + NADPH + UDP-N-acetyl-3-O-(1-carboxyvinyl)-D-glucosamine => NADP+ + UDP-N-acetylmuramate in the cytosol. UDP-N-acetylenolpyruvoylglucosamine reductase (EC 1.3.1.98), encoded by k141_13_192.
- L-Alanine + ATP + UDP-N-acetylmuramate => ADP + H+ + Phosphate + UDP-N-acetylmuramoyl-L-alanine in the cytosol. UDP-N-acetylmuramoyl-L-alanine synthetase (EC 6.3.2.8), encoded by k141_39_289.
- ATP + D-Glutamate + UDP-N-acetylmuramoyl-L-alanine => ADP + H+ + Phosphate + UDP-N-acetylmuramoyl-L-alanyl-D-glutamate in the cytosol. UDP-N-acetylmuramoyl-L-alanyl-D-glutamate synthetase (EC 6.3.2.9), encoded by k141_13_36.
- Meso-2,6-Diaminoheptanedioate + ATP + UDP-N-acetylmuramoyl-L-alanyl-D-glutamate => ADP + H+ + Phosphate + UDP-N-acetylmuramoyl-L-alanyl-D-gamma-glutamyl-meso-2,6-diaminopimelate in the cytosol. UDP-N-acetylmuramoyl-L-alanyl-D-glutamyl-meso-2,6-diaminopimelate synthetase (EC 6.3.2.13), encoded by k141_16_50.
- D-Glucose 1-phosphate + H+ + UTP => Diphosphate + UDPglucose in the cytosol. UTP-glucose-1-phosphate uridylyltransferase (irreversible) (EC 2.7.7.64, 2.7.7.9), encoded by k141_13_49.
- D-Fructose 6-phosphate + L-Glutamine => D-Glucosamine 6-phosphate + L-Glutamate in the cytosol. Glutamine-fructose-6-phosphate transaminase (EC 2.6.1.16), encoded by k141_33_11.
- D-Glucosamine 1-phosphate <=> D-Glucosamine 6-phosphate in the cytosol. Phosphoglucosamine mutase (EC 5.4.2.10), encoded by k141_13_254.
- D-Glutamate <=> L-Glutamate in the cytosol. Glutamate racemase (EC 5.1.1.3), encoded by k141_26_6.
- GDP + H+ + D-Mannose 1-phosphate => GDP-D-mannose + Phosphate in the cytosol. Mannose-1-phosphate guanylyltransferase (GDP) (EC 2.7.7.22), encoded by k141_16_23.
- GDP-D-mannose + H2O => GDP + H+ + D-Mannose in the cytosol. GDP-mannose mannosyl hydrolase, no gene assigned.
- H2O + Undecaprenyl diphosphate => H+ + Phosphate + Undecaprenyl phosphate in the cytosol. Undecaprenyl-diphosphatase, encoded by k141_16_42 or k141_35_101 or k141_35_50.
- H2O + Undecaprenyl diphosphate => H+ + Phosphate + Undecaprenyl phosphate in the extracellular space. Undecaprenyl-diphosphatase (periplasm), encoded by k141_35_101.

Subsystem: Cell Envelope Biosynthesis